Valine, leucine, and isoleucine metabolism in Brevibacillus agri 5 2
Subsystem of EMBL GEMs Brevibacillus agri 5 2, a genome-scale metabolic model of Brevibacillus agri 5 2. It holds 20 reactions and 17 genes.
The model file names no subsystems; reactions are grouped by the subsystem or pathway that their identifiers have in BiGG, VMH, KEGG or MetaCyc, so a group may be only a fragment of its pathway.

- H2O + (S)-3-Hydroxyisobutyryl-CoA => CoA + H+ + 3-Hydroxy-2-methylpropanoate in the cytosol. 3-hydroxyisobutyryl-CoA hydrolase (EC 3.1.2.4), no gene assigned.
- H+ + 2 Pyruvate => (S)-2-Acetolactate + CO2 in the cytosol. Acetolactate synthase (EC 2.2.1.6), encoded by ilvN [WP_005829326_1] and WP_025844158.1.
- (R)-2,3-Dihydroxy-3-methylbutanoate + NADP+ <=> (S)-2-Acetolactate + H+ + NADPH in the cytosol. Ketol-acid reductoisomerase (2,3-dihydroxy-3-methylbutanoate) (EC 1.1.1.86), encoded by ilvC [WP_005829324_1].
- O2 + 2 Isobutyryl-CoA => 2 H2O + 2 2-Methylprop-2-enoyl-CoA in the cytosol. Acyl CoA dehydrogenase  isobutyryl CoA (EC 1.3.99.2), encoded by BA6348_RS07030 [WP_005826652_1] or BA6348_RS18740 [WP_005833035_1].
- (R)-2,3-Dihydroxy-3-methylbutanoate => 3-Methyl-2-oxobutanoate + H2O in the cytosol. Dihydroxy-acid dehydratase (2,3-dihydroxy-3-methylbutanoate) (EC 4.2.1.9), encoded by ilvD [WP_005828390_1] or WP_025848531.1.
- 3-Methyl-2-oxobutanoate + Acetyl-CoA + H2O => 3-Carboxy-3-hydroxy-4-methylpentanoate + CoA + H+ in the cytosol. 2-isopropylmalate synthase (EC 2.3.3.13), encoded by BA6348_RS20830 [WP_005829322_1] or WP_005829642.1 or cimA [WP_005831611_1].
- 2-Isopropylmaleate + H2O <=> 3-Carboxy-3-hydroxy-4-methylpentanoate in the cytosol. 2-isopropylmalate hydratase (EC 4.2.1.33), encoded by WP_005834576.1 and leuC [WP_025845610_1].
- H2O + NAD+ + L-Valine <=> 3-Methyl-2-oxobutanoate + H+ + NADH + Ammonium in the cytosol. Valine dehydrogenase (EC 1.4.1.23, 1.4.1.9), encoded by BA6348_RS17280 [WP_005827335_1].
- 2-Oxoglutarate + L-Valine <=> 3-Methyl-2-oxobutanoate + L-Glutamate in the cytosol. Valine transaminase (EC 2.6.1.6), encoded by BA6348_RS20970 [WP_005828278_1] or WP_081592104.1.
- 2-Oxoglutarate + L-Isoleucine <=> (S)-3-Methyl-2-oxopentanoate + L-Glutamate in the cytosol. Isoleucine transaminase (EC 2.6.1.42), encoded by BA6348_RS20970 [WP_005828278_1] or WP_081592104.1.
- 2-Oxoglutarate + L-Leucine <=> 4-Methyl-2-oxopentanoate + L-Glutamate in the cytosol. Leucine transaminase (EC 2.6.1.67), encoded by BA6348_RS20970 [WP_005828278_1].
- 4-Methyl-2-oxopentanoate + L-Glutamate => 2-Oxoglutarate + L-Leucine in the cytosol. Leucine transaminase (irreversible) (EC 2.6.1.67), encoded by WP_081592104.1.
- H2O + L-Leucine + NAD+ <=> 4-Methyl-2-oxopentanoate + H+ + NADH + Ammonium in the cytosol. L leucine dehydrogenase (EC 1.4.1.9), encoded by BA6348_RS17280 [WP_005827335_1].
- 3-Carboxy-2-hydroxy-4-methylpentanoate + NAD+ => 3-Carboxy-4-methyl-2-oxopentanoate + H+ + NADH in the cytosol. 3-isopropylmalate dehydrogenase (EC 1.1.1.85), encoded by WP_025844157.1.
- 3-Carboxy-4-methyl-2-oxopentanoate + H+ => 4-Methyl-2-oxopentanoate + CO2 in the cytosol. 2-Oxo-4-methyl-3-carboxypentanoate decarboxylation (EC 1.1.1.85), spontaneous (no gene).
- 3-Carboxy-2-hydroxy-4-methylpentanoate <=> 2-Isopropylmaleate + H2O in the cytosol. 3-isopropylmalate dehydratase (EC 4.2.1.33), encoded by WP_005834576.1 and leuC [WP_025845610_1].
- L-Threonine => 2-Oxobutanoate + Ammonium in the cytosol. L-threonine deaminase (EC 4.3.1.19), encoded by WP_025845478.1.
- 2-Oxobutanoate + H+ + Pyruvate => (S)-2-Aceto-2-hydroxybutanoate + CO2 in the cytosol. 2-aceto-2-hydroxybutanoate synthase (EC 2.2.1.6), encoded by ilvN [WP_005829326_1] and WP_025844158.1.
- (S)-2-Aceto-2-hydroxybutanoate + H+ + NADPH <=> (R)-2,3-Dihydroxy-3-methylpentanoate + NADP+ in the cytosol. Ketol-acid reductoisomerase (2-Acetolactate) (EC 1.1.1.86), encoded by ilvC [WP_005829324_1].
- (R)-2,3-Dihydroxy-3-methylpentanoate => (S)-3-Methyl-2-oxopentanoate + H2O in the cytosol. Dihydroxy-acid dehydratase (2,3-dihydroxy-3-methylpentanoate) (EC 4.2.1.9), encoded by ilvD [WP_005828390_1] or WP_025848531.1.

Genes: ilvN, WP_025844158.1, BA6348_RS07030, BA6348_RS18740, ilvD, WP_025848531.1, BA6348_RS20970, WP_081592104.1, WP_025844157.1, WP_005834576.1, leuC, BA6348_RS20830, WP_005829642.1, cimA, ilvC, BA6348_RS17280, WP_025845478.1